Path2Models BMID000000142563: Novobiocin biosynthesis
Organism: Staphylococcus warneri (strain SG1)
2 reactions and 2 genes.
The model assigns no subsystems; reactions are grouped by the KEGG pathway of their KEGG reaction, so a group may be only a fragment of its pathway. Arrows are two-way because the pipeline did not curate directions.

- prephenate + NAD(+) <-> NADH(2-) + CO(2) + 3-(4-hydroxyphenyl)pyruvate in the intracellular. Prephenate:NAD+ oxidoreductase(decarboxylating) (EC 1.3.1.12, 1.3.1.43, 1.3.1.52), encoded by A284_06810.
- 2-oxoglutarate + L-tyrosine zwitterion <-> 3-(4-hydroxyphenyl)pyruvate + L-glutamate in the intracellular. L-tyrosine:2-oxoglutarate aminotransferase (EC 2.6.1.1, 2.6.1.5, 2.6.1.57, 2.6.1.9), encoded by A284_09695.